One subsystem of SRR22360815_bin.18 (ParkinsonLab/Chicken_microbiome), a genome-scale metabolic model of an organism or community that the file does not name: 4 reactions and 2 genes.
The model file names no subsystems; reactions are grouped by the subsystem or pathway that their identifiers have in BiGG, VMH, KEGG or MetaCyc, so a group may be only a fragment of its pathway.

1. 3alpha-Hydroxy-5beta-cholanate:NAD+ oxidoreductase, EC 1.1.1.52
   NAD + Lithocholate <-> H+ + NADH + 3-Oxo-5beta-cholanate  (cytosol)
   Genes: k141_119341_2341_854 or k141_7513_7382_8113

2. lithocholate dehydrogenase, EC 1.1.1.392
   NADP + Lithocholate <-> H+ + NADPH + 3-Oxo-5beta-cholanate  (cytosol)
   Genes: k141_7513_7382_8113

3. 3alpha-hydroxycholanate dehydrogenase (NADP+) utilizing DCA, EC 1.1.1.392
   NADP + Deoxycholate <-> H+ + NADPH + (5beta,12alpha)-12-hydroxy-3-oxocholan-24-oate  (cytosol)
   Genes: k141_7513_7382_8113

4. 3alpha-hydroxycholanate dehydrogenase (NAD+) utilizing DCA, EC 1.1.1.52
   NAD + Deoxycholate <-> H+ + NADH + (5beta,12alpha)-12-hydroxy-3-oxocholan-24-oate  (cytosol)
   Genes: k141_119341_2341_854 or k141_7513_7382_8113

Subsystem: ISOBILE-BIOSYN